BY (cumbof/muODE): L-asparagine biosynthesis III (tRNA-dependent)
Organism: an organism or community that the file does not name
6 reactions and 2 genes.

1. L-Glutamine amidohydrolase (rxn00189_c0), EC 3.5.1.38, 3.5.1.1
   H2O + L-Glutamine => L-Glutamate + NH3  (cytosol)
   Genes: CM170637_1_3322

2. L-Asparagine amidohydrolase (rxn00342_c0), EC 3.5.1.38, 3.5.1.1
   H2O + L-Asparagine => NH3 + L-Aspartate  (cytosol)
   Genes: CM170637_1_3322

3. L-Aspartate ammonia-lyase (rxn00347_c0), EC 3.5.1.38, 3.5.1.1
   L-Aspartate => NH3 + Fumarate  (cytosol)
   Genes: CM170637_1_3322

4. L-Aspartate:tRNAAsn ligase (AMP-forming) (rxn06433_c0), EC 6.1.1.23, 6.1.1.12
   ATP + L-Aspartate + tRNA(Asn) => PPi + H+ + AMP + Asp-tRNA(Asn)  (cytosol)
   Genes: CM170637_1_3638

5. L-Aspartate:tRNA(Asp) ligase (AMP-forming) (rxn06936_c0), EC 6.1.1.23, 6.1.1.12
   ATP + L-Aspartate + tRNA(Asp) <=> PPi + H+ + AMP + L-Aspartyl-tRNA(Asp)  (cytosol)
   Genes: CM170637_1_3638

6. D-Glutamine amidohydrolase (rxn01153_c0), EC 3.5.1.38, 3.5.1.1
   H2O + D-Glutamine => NH3 + D-Glutamate  (cytosol)
   Genes: CM170637_1_3322